One subsystem of 861.5 (emmamglass/Bacterial_Pathogens_GENRE_Database), a genome-scale metabolic model of Fusobacterium ulcerans: 7 reactions and 9 genes.
The model file names no subsystems; reactions are grouped by the subsystem or pathway that their identifiers have in BiGG, VMH, KEGG or MetaCyc, so a group may be only a fragment of its pathway.
Gene identifiers with a prefix, such as lagg:B0E33_10030, appear to be sequence matches in KEGG and can belong to other species.

1. Acylamide aminohydrolase, EC 3.5.1.4
   Benzamide + H2O → NH3 + Benzoate  (cytosol)
   Genes: lagg:B0E33_10030 or ful:C4N20_07140

2. Nitrile aminohydrolase, EC 3.5.5.1
   Cyanobenzene + 2 H2O ⇌ NH3 + Benzoate  (cytosol)
   Genes: gms:SOIL9_79060 or ful:C4N20_08085

3. vanillin:NAD oxidoreductase, EC 1.2.1.67
   Vanillin + H2O + NAD ⇌ Vanillate + NADH + 2 H+  (cytosol)
   Genes: pstg:E8M01_18255

4. 4-Nitrophenylphosphatase, EC 3.1.3.1, 3.1.3.2, 3.1.3.41
   4-Nitrophenyl phosphate + H2O ⇌ PNP + Phosphate  (cytosol)
   Genes: ful:C4N20_14225

5. 3-hydroxy-5-oxohexanoyl-CoA:acetate CoA-transferase, EC 2.8.3.-, 2.8.3.8
   3-Hydroxy-5-oxohexanoate + Acetyl-CoA ⇌ 3-Hydroxy-5-oxohexanoyl-CoA + Acetate  (cytosol)
   Genes: fva:FV113G1_05330 or ful:C4N20_03645

6. rxn06609, EC 1.1.99.31
   (S)-4-Hydroxymandelate + A ⇌ 4-Hydroxybenzoylformate + AH2  (cytosol)
   Genes: bhm:D558_0941

7. (S)-2-Hydroxy-2-Phenylacetate:Acceptor 2-Oxidoreductase, EC 1.1.99.31
   (S)-Mandelate + FMN ⇌ Benzoylformate + FMNH2  (cytosol)
   Genes: bhm:D558_0941

Genes: lagg:B0E33_10030, ful:C4N20_07140, pstg:E8M01_18255, ful:C4N20_14225, fva:FV113G1_05330, ful:C4N20_03645, bhm:D558_0941, gms:SOIL9_79060, ful:C4N20_08085

Subsystem: Aminobenzoate degradation